# Degradation of aromatic compounds - Uncultured Sphingopyxis sp. UC10
KEGG pathway sphu01220
Organism: Uncultured Sphingopyxis sp. UC10 (Prokaryotes > Bacteria > Alphaproteobacteria > Sphingopyxis)
The steps and any description are KEGG's general ones. This genome's genes are matched to them by orthology.
Class: Pathway map

Reactions
2-Hydroxymuconate <=> gamma-Oxalocrotonate (R03966, EC 5.3.2.6). Catalysed by 4-oxalocrotonate tautomerase: SPPYR_3819.
2-Hydroxy-2,4-pentadienoate => 4-Hydroxy-2-oxopentanoate. 2-Hydroxy-2,4-pentadienoate + H2O <=> 4-Hydroxy-2-oxopentanoate (R02601, EC 4.2.1.80). Catalysed by 2-keto-4-pentenoate hydratase: SPPYR_0949, SPPYR_3511.
4-Hydroxy-2-oxopentanoate => Pyruvate + Acetaldehyde. Acetaldehyde + Pyruvate <=> 4-Hydroxy-2-oxopentanoate (R00750, EC 4.1.3.39). Catalysed by 4-hydroxy 2-oxovalerate aldolase: mhpE (SPPYR_1439).
Acetaldehyde => Acetyl-CoA. Acetaldehyde + CoA + NAD+ <=> Acetyl-CoA + NADH + H+ (R00228, EC 1.2.1.10). Catalysed by acetaldehyde dehydrogenase: mhpF (SPPYR_1438).
2-Hydroxy-5-methyl-cis,cis-muconate <=> 2-Oxo-5-methyl-cis-muconate (R05389, EC 5.3.2.6). Catalysed by 4-oxalocrotonate tautomerase: SPPYR_3819.
trans-Cinnamate => cis-3-(3-Carboxyethenyl)-3,5-cyclohexadiene-1,2-diol. trans-Cinnamate + Oxygen + NADH + H+ <=> cis-3-(3-Carboxyethenyl)-3,5-cyclohexadiene-1,2-diol + NAD+ (R06783, EC 1.14.12.19). Catalysed by 3-phenylpropionate/trans-cinnamate dioxygenase ferredoxin reductase component: fdr (SPPYR_0680), fdr (SPPYR_0815), fdr (SPPYR_1398).
2-Carboxy-2,5-dihydro-5-oxofuran-2-acetate => 2-Oxo-2,3-dihydrofuran-5-acetate. 2-Carboxy-2,5-dihydro-5-oxofuran-2-acetate <=> 2-Oxo-2,3-dihydrofuran-5-acetate + CO2 (R03470, EC 4.1.1.44). Catalysed by 4-carboxymuconolactone decarboxylase: SPPYR_0646, SPPYR_2801.
epsilon-Caprolactone => 6-Hydroxyhexanoic acid. epsilon-Caprolactone + H2O <=> 6-Hydroxyhexanoic acid (R03751, EC 3.1.1.17). Catalysed by gluconolactonase: SPPYR_1240, SPPYR_2425, SPPYR_3328.
2,4-Dichlorophenol => 3,5-Dichlorocatechol. 2,4-Dichlorophenol + Oxygen + NADPH + H+ <=> 3,5-Dichlorocatechol + NADP+ + H2O (R03997, EC 1.14.13.20). Catalysed by 2,4-dichlorophenol 6-monooxygenase: SPPYR_1422.
4-Chlorophenol => 4-Chlorocatechol. 4-Chlorophenol + Oxygen + NADPH + H+ <=> 4-Chlorocatechol + NADP+ + H2O (R05441, EC 1.14.13.20). Catalysed by 2,4-dichlorophenol 6-monooxygenase: SPPYR_1422.
Phenylpropanoate => cis-3-(Carboxy-ethyl)-3,5-cyclo-hexadiene-1,2-diol. Phenylpropanoate + Oxygen + NADH + H+ <=> cis-3-(Carboxy-ethyl)-3,5-cyclo-hexadiene-1,2-diol + NAD+ (R06782, EC 1.14.12.19). Catalysed by 3-phenylpropionate/trans-cinnamate dioxygenase ferredoxin reductase component: fdr.
1-Hydroxymethylnaphthalene => 1-Naphthaldehyde. 1-Hydroxymethylnaphthalene + NAD+ <=> 1-Naphthaldehyde + NADH + H+ (R06917, EC 1.1.1.1). Catalysed by S-(hydroxymethyl)glutathione dehydrogenase / alcohol dehydrogenase: frmA (SPPYR_0679), frmA (SPPYR_3043), ADH1C (SPPYR_3491).
(2-Naphthyl)methanol => 2-Naphthaldehyde. (2-Naphthyl)methanol + NAD+ <=> 2-Naphthaldehyde + NADH + H+ (R06927, EC 1.1.1.1). Catalysed by S-(hydroxymethyl)glutathione dehydrogenase / alcohol dehydrogenase: frmA, ADH1C.
